1386968.3 (emmamglass/PATHGENN): Lipoic acid metabolism
Organism: Francisella tularensis subsp. novicida PA10-7858
3 reactions and 2 genes.
The model file names no subsystems; reactions are grouped by the subsystem or pathway that their identifiers have in BiGG, VMH, KEGG or MetaCyc, so a group may be only a fragment of its pathway.
Gene identifiers with a prefix, such as ftd:AS84_1531, appear to be sequence matches in KEGG and can belong to other species.

- (R)-Lipoic acid + ATP → PPi + Lipoyl-AMP in the cytosol. ATP:lipoate adenylyltransferase (EC 2.7.7.63), encoded by ftd:AS84_1531.
- Lipoyl-AMP + Apoprotein ⇌ AMP + 2 H+ + Protein N6-(lipoyl)lysine in the cytosol. rxn07585 (EC 2.7.7.63), encoded by ftd:AS84_1531.
- Apoprotein + Octanoyl-ACP ⇌ Protein N6-(octanoyl)lysine + H+ + ACP in the cytosol. octanoyl-[acp]:protein N6-octanoyltransferase (EC 2.3.1.181), encoded by fcf:FNFX1_0939.

Genes: ftd:AS84_1531, fcf:FNFX1_0939